iCN718 strain model 470.2122: Porphyrin and chlorophyll metabolism
Organism: Acinetobacter baumannii strain 470.2122
20 reactions and 13 genes.

- L-Glutamyl-tRNA(Glu) + H+ + NADPH → L-Glutamate 1-semialdehyde + NADP+ + TRNA (Glu) in the cytosol. Glutamyl-tRNA reductase (EC 1.2.1.70), encoded by ABAYE2976.
- L-Glutamate 1-semialdehyde → 5-Amino-4-oxopentanoate in the cytosol. Glutamate-1-semialdehyde aminotransferase (EC 5.4.3.8), encoded by ABAYE1011.
- 2 5-Amino-4-oxopentanoate → 2 H2O + H+ + Porphobilinogen in the cytosol. Porphobilinogen synthase (EC 4.2.1.24), encoded by ABAYE2909.
- H2O + 4 Porphobilinogen → Hydroxymethylbilane + 4 Ammonium in the cytosol. Hydroxymethylbilane synthase (EC 2.5.1.61, 4.3.1.8), encoded by ABAYE3508.
- Hydroxymethylbilane → H2O + Uroporphyrinogen III in the cytosol. Uroporphyrinogen-III synthase (EC 4.2.1.75), encoded by ABAYE3507.
- 2 S-Adenosyl-L-methionine + Uroporphyrinogen III ⇌ 2 S-Adenosyl-L-homocysteine + Dihydrosirohydrochlorin + H+ in the cytosol. Uroporphyrinogen methyltransferase (EC 2.1.1.107), encoded by ABAYE0758.
- Dihydrosirohydrochlorin + H+ + NADP+ → NADPH + Sirohydrochlorin in the cytosol. PC2DHG, encoded by ABAYE0758.
- Fe2+ + Sirohydrochlorin → 3 H+ + Siroheme C42H36FeN4O16 in the cytosol. Sirohydrochlorin ferrochelatase (EC 4.99.1.4), encoded by ABAYE0758.
- 4 H+ + Uroporphyrinogen III → 4 CO2 + Coproporphyrinogen III in the cytosol. Uroporphyrinogen decarboxylase (uroporphyrinogen III) (EC 4.1.1.37), encoded by ABAYE1106.
- 2 S-Adenosyl-L-methionine + Coproporphyrinogen III → 2 CO2 + 2 5'-Deoxyadenosine + 2 L-Methionine + Protoporphyrinogen IX in the cytosol. Oxygen Independent coproporphyrinogen-III oxidase (EC 1.3.98.3, 1.3.99.22), encoded by ABAYE3379.
- Fe2+ + Protoporphyrin → 2 H+ + Protoheme C34H30FeN4O4 in the cytosol. Ferrochelatase (EC 4.99.1.1), encoded by ABAYE3393.
- Farnesyl diphosphate + H2O + Protoheme C34H30FeN4O4 ⇌ Heme O C49H56FeN4O5 + Diphosphate in the cytosol. Heme O synthase (EC 2.5.1.-), encoded by ABAYE1385.
- ATP C10H12N5O13P3 + Cob(I)alamin + H+ → Adenosylcobalamin + Inorganic triphosphate in the cytosol. Cob(I)alamin adenosyltransferase (EC 2.5.1.17), encoded by ABAYE0605.
- ATP C10H12N5O13P3 + Cobinamide + H+ ⇌ Adenosyl cobinamide + Inorganic triphosphate in the cytosol. Cobinamide adenyltransferase (EC 2.5.1.17), encoded by ABAYE0605.
- Adenosyl cobinamide + ATP C10H12N5O13P3 → Adenosyl cobinamide phosphate + ADP C10H12N5O10P2 + H+ in the cytosol. Adenosyl cobinamide kinase (EC 2.7.1.156), encoded by ABAYE1994.
- Adenosyl cobinamide phosphate + GTP C10H12N5O14P3 + H+ → Adenosine-GDP-cobinamide + Diphosphate in the cytosol. Adenosyl cobinamide phosphate guanyltransferase (EC 2.7.7.62), encoded by ABAYE1994.
- Adenosine-GDP-cobinamide + N1-(alpha-D-ribosyl)-5,6-dimethylbenzimidazole → Adenosylcobalamin + GMP C10H12N5O8P + H+ in the cytosol. Adenosylcobalamin 5'-phosphate synthase (EC 2.7.8.26), encoded by ABAYE1990.
- Adenosyl cobinamide + GTP C10H12N5O14P3 → Adenosyl cobinamide phosphate + GDP C10H12N5O11P2 + H+ in the cytosol. GDOCBIK, encoded by ABAYE1994.
- ATP C10H12N5O13P3 + Cob(I)yrinate a,c diamide + H+ ⇌ Adenosyl cobyrinate diamide + Inorganic triphosphate in the cytosol. Cob(I)yrinic acid a,c-diamide adenosyltransferase (EC 2.5.1.17), encoded by ABAYE0605.
- 4 H+ + Uroporphyrinogen I ⇌ 4 CO2 + Coproporphyrinogen I in the cytosol. Uroporphyrinogen decarboxylase (uroporphyrinogen I) (EC 4.1.1.37), encoded by ABAYE1106.